Carbon fixation pathways in prokaryotes in Chlamydia trachomatis serovar D (strain D-LC)
Subsystem of Path2Models BMID000000142123, a genome-scale metabolic model of Chlamydia trachomatis serovar D (strain D-LC). It holds 15 reactions and 22 genes.
The model assigns no subsystems; reactions are grouped by the KEGG pathway of their KEGG reaction, so a group may be only a fragment of its pathway. Arrows are two-way because the pipeline did not curate directions.

1. Succinate:CoA ligase (ADP-forming) (MNXR4958_i), EC 6.2.1.4, 6.2.1.5
   ADP + phosphate + succinyl-CoA(5-) <-> CoA + succinate(2-) + ATP  (intracellular)
   Genes: CTDLC_0821 or CTDLC_0822

2. Succinate:(acceptor) oxidoreductase (MNXR55430_i), EC 1.3.5.1, 1.3.99.1
   H(+) + succinate(2-) + FAD <-> H(+) + FADH2 + fumarate(2-)  (intracellular)
   Genes: CTDLC_0591 or CTDLC_0592 or CTDLC_0593

3. (S)-malate hydro-lyase (fumarate-forming) (MNXR2338_i), EC 4.2.1.2
   H2O + fumarate(2-) <-> (S)-malate  (intracellular)
   Genes: CTDLC_0855

4. (S)-malate:NAD+ oxidoreductase (MNXR3464_i), EC 1.1.1.299, 1.1.1.37, 1.1.1.38
   H(+) + NADH(2-) + oxaloacetate <-> NAD(+) + (S)-malate  (intracellular)
   Genes: CTDLC_0376

5. succinyl-CoA:malate CoA-transferase (MNXR14596_i), EC 2.8.3.-
   succinyl-CoA(5-) + (S)-malate <-> (S)-malyl-CoA + succinate(2-)  (intracellular)
   Genes: CTDLC_0821 or CTDLC_0822

6. 5-methyltetrahydrofolate:NAD+ oxidoreductase (MNXR3644_i), EC 1.5.1.20
   H(+) + NADH(2-) + (6R)-5,10-methylenetetrahydrofolate <-> 5-methyltetrahydrofolate(2-) + NAD(+)  (intracellular)

7. Acetyl-CoA:carbon-dioxide ligase (ADP-forming) (MNXR358_i), EC 6.4.1.2
   H(+) + malonyl-CoA(5-) + ADP + phosphate <-> acetyl-CoA(4-) + ATP + bicarbonate  (intracellular)
   Genes: CTDLC_0123 or CTDLC_0124 or CTDLC_0265 or CTDLC_0293

8. pyruvate:ferredoxin 2-oxidoreductase (CoA-acetylating) (MNXR56605_i), EC 1.2.7.-, 1.2.7.1
   H(+) + CO(2) + reduced ferredoxin + acetyl-CoA(4-) <-> CoA + oxidized ferredoxin + pyruvate  (intracellular)
   Genes: CTDLC_0245 or CTDLC_0246 or CTDLC_0247 or CTDLC_0557

9. 2-oxoglutarate:ferredoxin oxidoreductase (decarboxylating) (MNXR3972_i), EC 1.2.7.3
   2 H(+) + CO(2) + 2 reduced ferredoxin + succinyl-CoA(5-) <-> CoA + 2 oxidized ferredoxin + 2-oxoglutarate  (intracellular)
   Genes: CTDLC_0054 or CTDLC_0055 or CTDLC_0400 or CTDLC_0557

10. ATP:pyruvate,water phosphotransferase (MNXR4414_i), EC 2.7.9.2
   H2O + pyruvate + ATP <-> 2 H(+) + AMP + phosphoenolpyruvate + phosphate  (intracellular)
   Genes: CTDLC_0332

11. phosphate:oxaloacetate carboxy-lyase (adding phosphate;phosphoenolpyruvate-forming) (MNXR4381_i), EC 4.1.1.31
   H(+) + oxaloacetate + phosphate <-> CO(2) + H2O + phosphoenolpyruvate  (intracellular)
   Genes: CTDLC_0710

12. 5,10-methylenetetrahydrofolate:NADP+ oxidoreductase (MNXR3642_i), EC 1.5.1.5
   (6R)-5,10-methylenetetrahydrofolate + NADP(+) <-> (6R)-5,10-methenyltetrahydrofolate + NADPH  (intracellular)
   Genes: CTDLC_0078 or MetaCyc_GJU4_82_MONOMER

13. 5,10-Methenyltetrahydrofolate 5-hydrolase (decyclizing) (MNXR3641_i), EC 3.5.4.9, 6.3.4.3
   H2O + (6R)-5,10-methenyltetrahydrofolate <-> H(+) + 10-formyltetrahydrofolate(2-)  (intracellular)
   Genes: CTDLC_0078 or MetaCyc_GJU4_82_MONOMER

14. Formate:tetrahydrofolate ligase (ADP-forming) (MNXR2319_i), EC 3.5.4.9, 6.3.4.3
   ATP + formate + (6S)-5,6,7,8-tetrahydrofolate <-> 10-formyltetrahydrofolate(2-) + ADP + phosphate  (intracellular)

15. citrate hydro-lyase (cis-aconitate-forming) (MNXR443_i), EC 4.2.1.3, 4.2.1.4
   H2O + cis-aconitate(3-) <-> citrate  (intracellular)

Genes: CTDLC_0821, CTDLC_0822, CTDLC_0855, CTDLC_0376, CTDLC_0123, CTDLC_0124, CTDLC_0265, CTDLC_0293, CTDLC_0591, CTDLC_0592, CTDLC_0593, CTDLC_0078, MetaCyc_GJU4_82_MONOMER, CTDLC_0245, CTDLC_0246, CTDLC_0247, CTDLC_0557, CTDLC_0710, CTDLC_0332, CTDLC_0054, CTDLC_0055, CTDLC_0400